Biosynthesis of nucleotide sugars - Caldimonas brevitalea
KEGG pathway pbh01250
Organism: Caldimonas brevitalea (Prokaryotes > Bacteria > Betaproteobacteria > Caldimonas)
The steps and any description are KEGG's general ones. This genome's genes are matched to them by orthology.
Class: Pathway map

UDP-MurNAc biosynthesis, Fru-6P => UDP-MurNAc (module M00995, complete in this genome)
Step 1: D-Fructose 6-phosphate => D-Glucosamine 6-phosphate. L-Glutamine + D-Fructose 6-phosphate <=> L-Glutamate + D-Glucosamine 6-phosphate (R00768, EC 2.6.1.16). Catalysed by glutamine---fructose-6-phosphate transaminase (isomerizing): glmS (AAW51_0575), glmS (AAW51_4930).
Step 2: D-Glucosamine 6-phosphate => alpha-D-Glucosamine 1-phosphate. alpha-D-Glucosamine 1-phosphate <=> D-Glucosamine 6-phosphate (R02060, EC 5.4.2.10). Catalysed by phosphoglucosamine mutase: glmM (AAW51_2222).
Step 3: alpha-D-Glucosamine 1-phosphate => N-Acetyl-alpha-D-glucosamine 1-phosphate. Acetyl-CoA + alpha-D-Glucosamine 1-phosphate <=> CoA + N-Acetyl-alpha-D-glucosamine 1-phosphate (R05332, EC 2.3.1.157). Catalysed by bifunctional UDP-N-acetylglucosamine pyrophosphorylase / glucosamine-1-phosphate N-acetyltransferase: glmU (AAW51_0573).
Step 4: N-Acetyl-alpha-D-glucosamine 1-phosphate => UDP-N-acetyl-alpha-D-glucosamine. UTP + N-Acetyl-alpha-D-glucosamine 1-phosphate <=> Diphosphate + UDP-N-acetyl-alpha-D-glucosamine (R00416, EC 2.7.7.23). Catalysed by bifunctional UDP-N-acetylglucosamine pyrophosphorylase / glucosamine-1-phosphate N-acetyltransferase: glmU.
Step 5: UDP-N-acetyl-alpha-D-glucosamine => UDP-N-acetyl-3-(1-carboxyvinyl)-D-glucosamine. Phosphoenolpyruvate + UDP-N-acetyl-alpha-D-glucosamine <=> UDP-N-acetyl-3-(1-carboxyvinyl)-D-glucosamine + Orthophosphate (R00660, EC 2.5.1.7). Catalysed by UDP-N-acetylglucosamine 1-carboxyvinyltransferase: murA (AAW51_4658).
Step 6: UDP-N-acetyl-3-(1-carboxyvinyl)-D-glucosamine => UDP-N-acetylmuramate. UDP-N-acetylmuramate + NAD+ <=> UDP-N-acetyl-3-(1-carboxyvinyl)-D-glucosamine + NADH + H+ (R03191, EC 1.3.1.98). Catalysed by UDP-N-acetylmuramate dehydrogenase: murB (AAW51_3801). Alternatively: UDP-N-acetylmuramate + NADP+ <=> UDP-N-acetyl-3-(1-carboxyvinyl)-D-glucosamine + NADPH + H+ (R03192, EC 1.3.1.98). Catalysed by UDP-N-acetylmuramate dehydrogenase: murB.

CMP-KDO biosynthesis, ribulose-5P => CMP-KDO (module M00063, complete in this genome)
Step 1: D-Ribulose 5-phosphate => D-Arabinose 5-phosphate. D-Arabinose 5-phosphate <=> D-Ribulose 5-phosphate (R01530, EC 5.3.1.13). Catalysed by arabinose-5-phosphate isomerase: AAW51_5549.
Step 2: D-Arabinose 5-phosphate => 3-Deoxy-D-manno-octulosonate 8-phosphate. 3-Deoxy-D-manno-octulosonate 8-phosphate + Orthophosphate <=> Phosphoenolpyruvate + D-Arabinose 5-phosphate + H2O (R03254, EC 2.5.1.55). Catalysed by 2-dehydro-3-deoxyphosphooctonate aldolase (KDO 8-P synthase): kdsA (AAW51_3280).
Step 3: 3-Deoxy-D-manno-octulosonate 8-phosphate => 3-Deoxy-D-manno-octulosonate. 3-Deoxy-D-manno-octulosonate 8-phosphate + H2O <=> 3-Deoxy-D-manno-octulosonate + Orthophosphate (R03350, EC 3.1.3.45). Catalysed by 3-deoxy-D-manno-octulosonate 8-phosphate phosphatase (KDO 8-P phosphatase): kdsC (AAW51_5548).
Step 4: 3-Deoxy-D-manno-octulosonate => CMP-3-deoxy-D-manno-octulosonate. CTP + 3-Deoxy-D-manno-octulosonate <=> Diphosphate + CMP-3-deoxy-D-manno-octulosonate (R03351, EC 2.7.7.38). Catalysed by 3-deoxy-manno-octulosonate cytidylyltransferase (CMP-KDO synthetase): kdsB (AAW51_1946).

dTDP-L-Rha biosynthesis, Glc-1P => dTDP-L-Rha (module M00793, complete in this genome)
Step 1: D-Glucose 1-phosphate => dTDP-glucose. dTTP + D-Glucose 1-phosphate <=> Diphosphate + dTDP-glucose (R02328, EC 2.7.7.24). Catalysed by glucose-1-phosphate thymidylyltransferase: AAW51_0143.
Step 2: dTDP-glucose => dTDP-4-oxo-6-deoxy-D-glucose. dTDP-glucose <=> dTDP-4-oxo-6-deoxy-D-glucose + H2O (R06513, EC 4.2.1.46). Catalysed by dTDP-glucose 4,6-dehydratase: AAW51_0141.
Step 3: dTDP-4-oxo-6-deoxy-D-glucose <=> dTDP-4-dehydro-beta-L-rhamnose (R06514, EC 5.1.3.13). Catalysed by dTDP-4-dehydrorhamnose 3,5-epimerase: rfbC (AAW51_0144), rfbC (AAW51_4309).
Step 4: dTDP-4-dehydro-beta-L-rhamnose => dTDP-L-rhamnose. dTDP-L-rhamnose + NADP+ <=> dTDP-4-dehydro-beta-L-rhamnose + NADPH + H+ (R02777, EC 1.1.1.133). Catalysed by dTDP-4-dehydrorhamnose reductase: rfbD (AAW51_0142).

UDP-MurNAc biosynthesis, anhMurNAc => UDP-MurNAc (module M00996, complete in this genome)
Step 1: 1,6-Anhydro-N-acetyl-beta-muramate => N-Acetylmuramic acid 6-phosphate. ATP + 1,6-Anhydro-N-acetyl-beta-muramate + H2O <=> ADP + N-Acetylmuramic acid 6-phosphate (R12755, EC 2.7.1.170). Catalysed by anhydro-N-acetylmuramic acid kinase: anmK (AAW51_4814).
Step 2: N-Acetylmuramic acid 6-phosphate => N-Acetylmuramate. N-Acetylmuramic acid 6-phosphate + H2O <=> N-Acetylmuramate + Orthophosphate (R11785, EC 3.1.3.105). Catalysed by N-acetyl-D-muramate 6-phosphate phosphatase: AAW51_3723.
Step 3: N-Acetylmuramate => N-Acetylmuramic acid alpha-1-phosphate. N-Acetylmuramate + ATP <=> N-Acetylmuramic acid alpha-1-phosphate + ADP (R11024, EC 2.7.1.221). Catalysed by N-acetylmuramate 1-kinase: AAW51_0261.
Step 4: N-Acetylmuramic acid alpha-1-phosphate => UDP-N-acetylmuramate. N-Acetylmuramic acid alpha-1-phosphate + UTP <=> UDP-N-acetylmuramate + Diphosphate (R11025, EC 2.7.7.99). Catalysed by N-acetyl-alpha-D-muramate 1-phosphate uridylyltransferase: AAW51_0328.

GDP-Man biosynthesis, Fru-6P => GDP-Man (module M01000, complete in this genome)
Step 1: D-Fructose 6-phosphate <=> D-Mannose 6-phosphate. D-Mannose 6-phosphate <=> D-Fructose 6-phosphate (R00772, EC 5.3.1.8). Catalysed by mannose-1-phosphate guanylyltransferase / mannose-6-phosphate isomerase: AAW51_1240, AAW51_1241.
Step 2: D-Mannose 6-phosphate <=> D-Mannose 1-phosphate (R01818, EC 5.4.2.8). Catalysed by phosphomannomutase: manB (AAW51_1607).
Step 3: D-Mannose 1-phosphate => GDP-mannose. GTP + D-Mannose 1-phosphate <=> Diphosphate + GDP-mannose (R00885, EC 2.7.7.13). Catalysed by mannose-1-phosphate guanylyltransferase / mannose-6-phosphate isomerase: AAW51_1240, AAW51_1241.

GDP-L-Fuc biosynthesis, GDP-Man => GDP-L-Fuc (module M01016, complete in this genome)
Step 1: GDP-mannose => GDP-4-dehydro-6-deoxy-D-mannose. GDP-mannose <=> GDP-4-dehydro-6-deoxy-D-mannose + H2O (R00888, EC 4.2.1.47). Catalysed by GDPmannose 4,6-dehydratase: gmd (AAW51_1221).
Step 2: GDP-4-dehydro-6-deoxy-D-mannose => GDP-L-fucose. GDP-L-fucose + NADP+ <=> GDP-4-dehydro-6-deoxy-D-mannose + NADPH + H+ (R05692, EC 1.1.1.271). Catalysed by GDP-L-fucose synthase: AAW51_1222.

UDP-Galf biosynthesis, UDP-Glc => UDP-Galf (module M01004, complete in this genome)
Step 1: UDP-glucose <=> UDP-alpha-D-galactose (R00291, EC 5.1.3.2). Catalysed by UDP-glucose 4-epimerase: galE (AAW51_1242).
Step 2: UDP-alpha-D-galactose <=> UDP-alpha-D-galactofuranose (R00505, EC 5.4.99.9). Catalysed by UDP-galactopyranose mutase: glf (AAW51_0784).

ADP-LDmanHep biosynthesis, sedoheptulose-7P => ADP-LDmanHep (module M00064, partly present)
Step 1: Sedoheptulose 7-phosphate <=> D-glycero-beta-D-manno-Heptose 7-phosphate (R05645, EC 5.3.1.28). Catalysed by D-sedoheptulose 7-phosphate isomerase: gmhA (AAW51_5401).
Step 2: D-glycero-beta-D-manno-Heptose 7-phosphate => D-glycero-beta-D-manno-Heptose 1,7-bisphosphate. ATP + D-glycero-beta-D-manno-Heptose 7-phosphate <=> ADP + D-glycero-beta-D-manno-Heptose 1,7-bisphosphate (R05646, EC 2.7.1.167). Catalysed by D-beta-D-heptose 7-phosphate kinase / D-beta-D-heptose 1-phosphate adenosyltransferase: gmhC (AAW51_3932).
Step 3: D-glycero-beta-D-manno-Heptose 1,7-bisphosphate => D-glycero-beta-D-manno-Heptose 1-phosphate. D-glycero-beta-D-manno-Heptose 1,7-bisphosphate + H2O <=> D-glycero-beta-D-manno-Heptose 1-phosphate + Orthophosphate (R05647, EC 3.1.3.82). Catalysed by D-glycero-D-manno-heptose 1,7-bisphosphate phosphatase: AAW51_3914, gmhB (AAW51_4710), gmhB (AAW51_4711).
Step 4: D-glycero-beta-D-manno-Heptose 1-phosphate => ADP-D-glycero-beta-D-manno-heptose. ATP + D-glycero-beta-D-manno-Heptose 1-phosphate <=> Diphosphate + ADP-D-glycero-beta-D-manno-heptose (R05644, EC 2.7.7.70). Catalysed by D-beta-D-heptose 7-phosphate kinase / D-beta-D-heptose 1-phosphate adenosyltransferase: gmhC.
Step 5: ADP-D-glycero-beta-D-manno-heptose => ADP-L-glycero-beta-D-manno-heptose. Reaction R05176. No gene is listed for this step.

CDP-Abe biosynthesis, Glc-1P => CDP-Abe (module M01030, partly present)
Step 1: D-Glucose 1-phosphate => CDP-glucose. CTP + D-Glucose 1-phosphate <=> Diphosphate + CDP-glucose (R00956, EC 2.7.7.33). Catalysed by glucose-1-phosphate cytidylyltransferase: rfbF (AAW51_4307).
Step 2: CDP-glucose => CDP-4-dehydro-6-deoxy-D-glucose. CDP-glucose <=> CDP-4-dehydro-6-deoxy-D-glucose + H2O (R02426, EC 4.2.1.45). Catalysed by CDP-glucose 4,6-dehydratase: rfbG (AAW51_4308).
Step 3: CDP-4-dehydro-6-deoxy-D-glucose => CDP-4-dehydro-3,6-dideoxy-D-glucose. CDP-4-dehydro-3,6-dideoxy-D-glucose + NAD+ + H2O <=> CDP-4-dehydro-6-deoxy-D-glucose + NADH + H+ (R03391, EC 1.17.1.1). Catalysed by CDP-4-dehydro-6-deoxyglucose reductase, E3: ascD (AAW51_3881). Alternatively: CDP-4-dehydro-3,6-dideoxy-D-glucose + NADP+ + H2O <=> CDP-4-dehydro-6-deoxy-D-glucose + NADPH + H+ (R03392, EC 1.17.1.1). Catalysed by CDP-4-dehydro-6-deoxyglucose reductase, E3: ascD.
Step 4: CDP-4-dehydro-3,6-dideoxy-D-glucose => CDP-abequose. Reaction R08711. No gene is listed for this step.

UDP-GalNAcA biosynthesis, UDP-GlcNAc => UDP-GalNAcA (module M01036, partly present)
Step 1: UDP-N-acetyl-alpha-D-glucosamine => UDP-N-acetyl-2-amino-2-deoxy-D-glucuronate. UDP-N-acetyl-alpha-D-glucosamine + 2 NAD+ + H2O <=> UDP-N-acetyl-2-amino-2-deoxy-D-glucuronate + 2 NADH + 2 H+ (R00421, EC 1.1.1.136). Catalysed by UDP-N-acetyl-D-glucosamine dehydrogenase: wbpA (AAW51_5179).
Step 2: UDP-N-acetyl-2-amino-2-deoxy-D-glucuronate <=> UDP-N-acetyl-D-galactosaminuronic acid (R08706, EC 5.1.3.45). Catalysed by UDP-N-acetylglucosamine/UDP-N-acetyl-alpha-D-glucosaminouronate 4-epimerase: AAW51_3181.
Step 3: From the substrate of step 1: UDP-N-acetyl-alpha-D-glucosamine <=> UDP-N-acetyl-D-galactosamine (R00418, EC 5.1.3.7). Catalysed by UDP-N-acetylglucosamine/UDP-N-acetyl-alpha-D-glucosaminouronate 4-epimerase: AAW51_3181.
Step 4: UDP-N-acetyl-D-galactosamine => UDP-N-acetyl-D-galactosaminuronic acid. Reaction R06894. No gene is listed for this step.

UDP-Glc biosynthesis, Glc => UDP-Glc (module M00549, partly present)
Step 1: alpha-D-Glucose => alpha-D-Glucose 6-phosphate. ATP + alpha-D-Glucose <=> ADP + alpha-D-Glucose 6-phosphate (R01786, EC 2.7.1.2). Catalysed by glucokinase: glk (AAW51_0185), glk (AAW51_3014), glk (AAW51_3022).
Step 2: alpha-D-Glucose 6-phosphate => D-Glucose 1-phosphate. Reaction R00959. No gene is listed for this step.
Step 3: D-Glucose 1-phosphate => UDP-glucose. UTP + D-Glucose 1-phosphate <=> Diphosphate + UDP-glucose (R00289, EC 2.7.7.9). Catalysed by UTP--glucose-1-phosphate uridylyltransferase: AAW51_3842, AAW51_3870.

GDP-DDmanHep biosynthesis, sedoheptulose-7P => GDP-DDmanHep (module M01028, partly present)
Step 1: Sedoheptulose 7-phosphate <=> D-glycero-alpha-D-manno-Heptose 7-phosphate (R09769, EC 5.3.1.28). Catalysed by D-sedoheptulose 7-phosphate isomerase: gmhA.
Step 2: D-glycero-alpha-D-manno-Heptose 7-phosphate => D-glycero-alpha-D-manno-Heptose 1,7-bisphosphate. Reaction R09770. No gene is listed for this step.
Step 3: D-glycero-alpha-D-manno-Heptose 1,7-bisphosphate => D-glycero-alpha-D-manno-Heptose 1-phosphate. D-glycero-alpha-D-manno-Heptose 1,7-bisphosphate + H2O <=> D-glycero-alpha-D-manno-Heptose 1-phosphate + Orthophosphate (R09771, EC 3.1.3.83). Catalysed by D-glycero-D-manno-heptose 1,7-bisphosphate phosphatase: AAW51_3914, gmhB.
Step 4: D-glycero-alpha-D-manno-Heptose 1-phosphate => GDP-D-glycero-alpha-D-manno-heptose. Reaction R09772. No gene is listed for this step.

UDP-Xyl/L-Ara biosynthesis, UDP-Glc => UDP-Xyl => UDP-L-Ala (module M00997, partly present)
Step 1: UDP-glucose => UDP-glucuronate. UDP-glucose + H2O + 2 NAD+ <=> UDP-glucuronate + 2 NADH + 2 H+ (R00286, EC 1.1.1.22). Catalysed by UDPglucose 6-dehydrogenase: AAW51_1238.
Step 2: UDP-glucuronate => UDP-D-xylose. UDP-glucuronate <=> UDP-D-xylose + CO2 (R01384, EC 4.1.1.35). Catalysed by UDP-glucuronate decarboxylase: AAW51_3898.
Step 3: UDP-D-xylose <=> UDP-L-arabinose. Reaction R01473. No gene is listed for this step.

Further reactions
  UDP-N-acetyl-alpha-D-glucosamine => UDP-2-acetamido-2,6-dideoxy-beta-L-arabino-hexos-4-ulose. UDP-N-acetyl-alpha-D-glucosamine <=> UDP-2-acetamido-2,6-dideoxy-beta-L-arabino-hexos-4-ulose + H2O (R09697, EC 4.2.1.115). Catalysed by UDP-N-acetylglucosamine 4,6-dehydratase: AAW51_0135.
  Pseudaminic acid => CMP-pseudaminic acid. Pseudaminic acid + CTP <=> CMP-pseudaminic acid + Diphosphate (R09843, EC 2.7.7.81). Catalysed by pseudaminic acid cytidylyltransferase: AAW51_0137.
  D-Glucose 1-phosphate => ADP-glucose. ATP + D-Glucose 1-phosphate <=> Diphosphate + ADP-glucose (R00948, EC 2.7.7.27). Catalysed by glucose-1-phosphate adenylyltransferase: glgC (AAW51_2829).
  alpha-D-Glucose 6-phosphate <=> D-Fructose 6-phosphate (R13199, EC 5.3.1.9). Catalysed by glucose-6-phosphate isomerase: AAW51_0975.
  UDP-L-arabinose <=> UDP-L-arabinofuranose (R09009, EC 5.4.99.9). Catalysed by UDP-galactopyranose mutase: glf.
  N-Acetyl-D-glucosamine => N-Acetyl-alpha-D-glucosamine 1-phosphate. N-Acetyl-D-glucosamine + ATP <=> N-Acetyl-alpha-D-glucosamine 1-phosphate + ADP (R08968, EC 2.7.1.162, 2.7.1.-). Catalysed by N-acetylmuramate 1-kinase: AAW51_0261.
  D-Fructose => D-Fructose 6-phosphate. ATP + D-Fructose <=> ADP + D-Fructose 6-phosphate (R00760, EC 2.7.1.4). Catalysed by fructokinase: AAW51_1993.

Modules complete in this genome
  CMP-KDO biosynthesis, ribulose-5P => CMP-KDO (M00063)
  dTDP-L-Rha biosynthesis, Glc-1P => dTDP-L-Rha (M00793)
  UDP-GlcNAc biosynthesis, prokaryotes, Fru-6P => UDP-GlcNAc (M00909)
  UDP-MurNAc biosynthesis, Fru-6P => UDP-MurNAc (M00995)
  GDP-L-Fuc biosynthesis, GDP-Man => GDP-L-Fuc (M01016)
  UDP-MurNAc biosynthesis, anhMurNAc => UDP-MurNAc (M00996)
  UDP-Galf biosynthesis, UDP-Glc => UDP-Galf (M01004)
  GDP-Man biosynthesis, Fru-6P => GDP-Man (M01000)
